SRR9206349.asm1 (Gibbons-Lab/2021_microbiome_course_data): Alanine and Aspartate Metabolism
Organism: an organism or community that the file does not name
9 reactions and 15 genes.
The model file names no subsystems; reactions are grouped by the subsystem or pathway that their identifiers have in BiGG, VMH, KEGG or MetaCyc, so a group may be only a fragment of its pathway.

reaction | equation | compartment | EC | gene rule | PMID
Alanine racemase | L-Alanine <-> D-Alanine | cytosol | 5.1.1.1 | k141_121_34 or k141_52_17 | -
L-alanine transaminase | 2-Oxoglutarate + L-Alanine <-> L-Glutamate + Pyruvate | cytosol | 2.6.1.2 | k141_145_62 or k141_157_87 or k141_69_11 | -
Aspartate transaminase | 2-Oxoglutarate + L-Aspartate <-> L-Glutamate + Oxaloacetate | cytosol | 2.6.1.1 | k141_145_62 or k141_157_87 or k141_176_37 or k141_52_59 or k141_69_11 | -
L-asparaginase | L-Asparagine + H2O -> L-Aspartate + Ammonium | periplasm | 3.5.1.1, 3.5.1.38, 3.5.5.4 | k141_50_41 or k141_58_20 | -
L-asparaginase | L-Asparagine + H2O -> L-Aspartate + Ammonium | cytosol | 3.5.1.1, 3.5.1.38, 3.5.5.4 | k141_154_47 or k141_50_41 or k141_58_20 or k141_69_21 | -
Asparagine synthase (glutamine-hydrolysing) | L-Aspartate + ATP + L-Glutamine + H2O -> AMP + L-Asparagine + L-Glutamate + H+ + Diphosphate | cytosol | 6.3.5.4 | k141_132_26 or k141_154_47 | -
Asparagine synthetase | L-Aspartate + ATP + Ammonium -> AMP + L-Asparagine + H+ + Diphosphate | cytosol | 6.3.1.1, 6.3.5.4 | k141_132_26 or k141_166_94 or k141_58_20 | -
L-aspartate oxidase | L-Aspartate + H2O + O2 -> Hydrogen peroxide + Ammonium + Oxaloacetate | cytosol | 1.4.3.16, 1.4.3.2 | k141_85_29 | -
L-aspartase | L-Aspartate -> Fumarate + Ammonium | cytosol | 4.3.1.1 | k141_58_18 | -